Pathway: Sulfur cycle - Bacillus weihaiensis
KEGG pathway bwh01320
Organism: Bacillus weihaiensis (Prokaryotes > Bacteria > Bacilli > Bacillus)
Projected from a reference pathway through KEGG orthologs, so not all of it need apply to this organism.
Class: Pathway map

## Assimilatory sulfate reduction, sulfate => H2S (module M00176, complete in this genome)
1) Sulfate => Adenylyl sulfate. ATP + Sulfate <=> Diphosphate + Adenylyl sulfate (R00529, EC 2.7.7.4). Catalysed by sulfate adenylyltransferase: A9C19_11440.
2) Adenylyl sulfate => 3'-Phosphoadenylyl sulfate. ATP + Adenylyl sulfate <=> ADP + 3'-Phosphoadenylyl sulfate (R00509, EC 2.7.1.25). Catalysed by adenylylsulfate kinase: A9C19_11435.
3) 3'-Phosphoadenylyl sulfate => Sulfite. Thioredoxin + 3'-Phosphoadenylyl sulfate <=> Thioredoxin disulfide + Sulfite + Adenosine 3',5'-bisphosphate (R02021, EC 1.8.4.8). Catalysed by phosphoadenosine phosphosulfate reductase: A9C19_11450.
4) Sulfite => Hydrogen sulfide. Hydrogen sulfide + 3 NADP+ + 3 H2O <=> Sulfite + 3 NADPH + 3 H+ (R00858, EC 1.8.1.2). Catalysed by sulfite reductase (NADPH) flavoprotein alpha-component: A9C19_09025; sulfite reductase (NADPH) hemoprotein beta-component: A9C19_09030.

## Further reactions
- Hydrogen sulfide => L-Cysteine. O-Acetyl-L-serine + Hydrogen sulfide <=> L-Cysteine + Acetate (R00897, EC 2.5.1.47). Catalysed by cysteine synthase: A9C19_04375, A9C19_19535.

## Other genes on the map
- A9C19_17005: hypothetical protein [K16937; EC 1.8.5.2]

## Modules complete in this genome
- Cysteine biosynthesis, serine => cysteine (M00021)
- Assimilatory sulfate reduction, sulfate => H2S (M00176)
